SRR9220722.asm1 (Gibbons-Lab/2021_microbiome_course_data): Respiratory chain
Organism: an organism or community that the file does not name
3 reactions and 11 genes.
The model file names no subsystems; reactions are grouped by the subsystem or pathway that their identifiers have in BiGG, VMH, KEGG or MetaCyc, so a group may be only a fragment of its pathway.

1. HYDA1
   Hydrogen [extracellular space] + 2 H+ [cytosol] + Menaquinone 6 [cytosol] => 2 H+ [extracellular space] + Menaquinol 6 [cytosol]
   Genes: k141_177_93 and k141_177_95 and k141_177_96

2. NADPHQR
   H+ + Menaquinone 6 + Nicotinamide adenine dinucleotide phosphate - reduced => Menaquinol 6 + Nicotinamide adenine dinucleotide phosphate  (cytosol)
   Genes: k141_128_21

3. NDH 1
   3 H+ [cytosol] + Menaquinone 6 [cytosol] + Nicotinamide adenine dinucleotide phosphate - reduced [cytosol] => 2 H+ [extracellular space] + Menaquinol 6 [cytosol] + Nicotinamide adenine dinucleotide phosphate [cytosol]
   Genes: k141_159_188 and k141_159_189 and k141_159_190 and k141_159_194 and k141_159_198 and k141_159_199 and k141_159_200

Genes: k141_177_93, k141_177_95, k141_177_96, k141_128_21, k141_159_188, k141_159_189, k141_159_190, k141_159_194, k141_159_198, k141_159_199, k141_159_200